One subsystem of SRR9220747.asm1 (Gibbons-Lab/2021_microbiome_course_data), a genome-scale metabolic model of an organism or community that the file does not name: 12 reactions and 14 genes.
The model file names no subsystems; reactions are grouped by the subsystem or pathway that their identifiers have in BiGG, VMH, KEGG or MetaCyc, so a group may be only a fragment of its pathway.

- FADH2 + Fumarate -> FAD + Succinate in the cytosol. FRD (EC 1.3.5.1), encoded by k141_33_139 or (k141_33_138 and k141_33_139).
- ATP + CoA + Succinate <-> ADP + Phosphate + Succinyl-CoA in the cytosol. Succinyl-CoA synthetase (ADP-forming) (EC 6.2.1.5), encoded by k141_33_448 and k141_33_449.
- Fumarate + Menaquinol 8 -> Menaquinone 8 + Succinate in the cytosol. Fumarate reductase, encoded by k141_33_139 or (k141_33_138 and k141_33_139).
- 2-Demethylmenaquinol 8 + Fumarate -> 2-Demethylmenaquinone 8 + Succinate in the cytosol. Fumarate reductase (EC 1.3.99.1), encoded by k141_33_139 or (k141_33_138 and k141_33_139).
- L-Malate + NAD+ <-> H+ + NADH + Oxaloacetate in the cytosol. Malate dehydrogenase (EC 1.1.1.299, 1.1.1.37), encoded by k141_22_69 or k141_23_44.
- Acetyl-CoA + H2O + Oxaloacetate -> Citrate + CoA + H+ in the cytosol. Citrate synthase (EC 2.3.3.1, 2.3.3.16, 2.3.3.3), encoded by k141_4_18.
- Citrate <-> Isocitrate in the cytosol. Aconitate hydratase (EC 4.2.1.3), encoded by k141_22_131 or k141_23_241 or (k141_23_240 and k141_23_241).
- Cis-Aconitate + H2O <-> Isocitrate in the cytosol. Aconitase (half-reaction B, Isocitrate hydro-lyase) (EC 4.2.1.3), encoded by k141_22_131 or k141_23_241.
- Isocitrate + NADP+ <-> 2-Oxoglutarate + CO2 + NADPH in the cytosol. Isocitrate dehydrogenase (NADP) (EC 1.1.1.42), encoded by k141_33_359 or k141_3_13.
- 2-Oxoglutarate + CoA + NAD+ -> CO2 + NADH + Succinyl-CoA in the cytosol. 2-Oxogluterate dehydrogenase (EC 1.2.1.52, 1.2.4.2, 1.8.1.4, 2.3.1.61), encoded by k141_19_15.
- Citrate <-> Cis-Aconitate + H2O in the cytosol. Aconitase (half-reaction A, Citrate hydro-lyase) (EC 4.2.1.3), encoded by k141_22_131 or k141_23_241.
- FADH2 + Fumarate -> FAD + Succinate in the cytosol. Succinate dehydrogenase (EC 1.3.5.1), encoded by k141_33_139 or k141_3_18 or (k141_33_138 and k141_33_139).

Genes: k141_22_131, k141_23_241, k141_23_240, k141_19_15, k141_4_18, k141_33_139, k141_33_138, k141_33_359, k141_3_13, k141_22_69, k141_23_44, k141_3_18, k141_33_448, k141_33_449

Subsystem: Citric Acid Cycle